One subsystem of reduced_model (LewisLabUCSD/iCHO3K), a genome-scale metabolic model of an organism or community that the file does not name: 6 reactions and 9 genes.

reaction | equation | compartment | EC | gene rule | PMID
b-galactosidase, extracellular | H2O + Lactose → D-Galactose + D-glucose | extracellular space | 3.2.1.108, 3.2.1.23 | 100766856 | -
galactokinase | ATP(4-) + D-Galactose → H+ + ADP(3-) + (2R,3R,4S,5R,6R)-3,4,5-trihydroxy-6-(hydroxymethyl)oxan-2-yl phosphate | cytosol | - | (100757135) or (100752083) | -
UDPglucose--hexose-1-phosphate uridylyltransferase | (2R,3R,4S,5R,6R)-3,4,5-trihydroxy-6-(hydroxymethyl)oxan-2-yl phosphate + UDPglucose ⇌ UDP-D-galactose(2-) + D-Glucose 1-phosphate | cytosol | 2.7.7.12 | 100752522 | -
UTP-glucose-1-phosphate uridylyltransferase | H+ + UTP + D-Glucose 1-phosphate ⇌ Diphosphate(3-) + UDPglucose | cytosol | - | 100689325 | -
UDPglucose 4-epimerase | UDPglucose ⇌ UDP-D-galactose(2-) | cytosol | 5.1.3.2 | 100759306 | -
UDPgalactose:D-glucose 4-beta-D-galactosyltransferase, Golgi apparatus | UDP-D-galactose(2-) + D-glucose → H+ + UDP + Lactose | Golgi apparatus | 2.4.1.22 | (100689430 and 100758724) or (100689434 and 100758724) | -

Subsystem: GALACTOSE METABOLISM